One subsystem of genome5 (anttonalberdi/metadeep), a genome-scale metabolic model of an organism or community that the file does not name: 9 reactions and 7 genes.
The model file names no subsystems; reactions are grouped by the subsystem or pathway that their identifiers have in BiGG, VMH, KEGG or MetaCyc, so a group may be only a fragment of its pathway.

reaction | equation | compartment | EC | gene rule | PMID
3,4-dihydroxy-2-butanone-4-phosphate synthase | D-ribulose 5-phosphate → H+ + formate + 1-deoxy-L-glycero-tetrulose 4-phosphate | cytosol | - | NODE_109_length_82086_cov_13.291512_23 | -
6,7-dimethyl-8-ribityllumazine synthase | 5-amino-6-(D-ribitylamino)uracil + 1-deoxy-L-glycero-tetrulose 4-phosphate → H+ + 6,7-dimethyl-8-(1-D-ribityl)lumazine + phosphate + 2 H2O | cytosol | - | NODE_1_length_395334_cov_14.366799_100 | -
riboflavin synthase | H+ + 2 6,7-dimethyl-8-(1-D-ribityl)lumazine → 5-amino-6-(D-ribitylamino)uracil + riboflavin | cytosol | - | NODE_5_length_343829_cov_14.104202_32 | -
riboflavin kinase | ATP + riboflavin → FMN + ADP + H+ | cytosol | - | (NODE_64_length_104035_cov_12.641248_75) or (NODE_5_length_343829_cov_14.104202_92) | -
FMN adenylyltransferase | FMN + ATP + H+ ⇌ FAD + diphosphate | cytosol | - | (NODE_64_length_104035_cov_12.641248_75) or (NODE_5_length_343829_cov_14.104202_92) | -
GTP cyclohydrolase II | 4 H2O + GTP → 3 H+ + 2 phosphate + 2,5-diamino-6-(5-phospho-D-ribosylamino)pyrimidin-4(3H)-one + formate | cytosol | - | NODE_109_length_82086_cov_13.291512_23 | -
diaminohydroxyphosphoribosylaminopyrimidine deaminase | H+ + H2O + 2,5-diamino-6-(5-phospho-D-ribosylamino)pyrimidin-4(3H)-one → 5-amino-6-(5-phospho-D-ribosylamino)uracil + ammonium | cytosol | - | NODE_56_length_115866_cov_14.368169_19 | -
5-amino-6-(5-phosphoribosylamino)uracil reductase | 5-amino-6-(5-phospho-D-ribosylamino)uracil + NADPH + H+ → 5-amino-6-(5-phospho-D-ribitylamino)uracil + NADP+ | cytosol | - | NODE_56_length_115866_cov_14.368169_19 | -
5-amino-6-(5-phospho-D-ribitylamino)uracil phosphatase | 5-amino-6-(5-phospho-D-ribitylamino)uracil + H2O → 5-amino-6-(D-ribitylamino)uracil + phosphate | cytosol | - | NODE_27_length_154224_cov_13.721565_3 | -

Subsystem: flavin biosynthesis I (bacteria and plants)